AGORA2 Escherichia coli TW11681: Butanoate metabolism
Organism: Escherichia coli TW11681
9 reactions and 10 genes.

- (S)-3-hydroxybutanoyl-CoA(4-) ⇌ (R)-3-hydroxybutanoyl-CoA(4-) in the cytosol. (S)-3-Hydroxybutanoyl-coa[c] 3-epimerase (EC 5.1.2.3), encoded by ESG_RS0104145 or ESG_RS0123395.
- Acetoacetyl-CoA + Acetate ⇌ Acetoacetate + Acetyl-CoA in the cytosol. Acetyl-CoA:acetoacetyl-CoA transferase, reversible (EC 2.8.3.8), encoded by (ESG_RS0111565 or ESG_RS0102040) and (ESG_RS0102045 or ESG_RS0111565).
- (R)-3-hydroxybutyrate + Nicotinamide adenine dinucleotide ⇌ Acetoacetate + proton + Nicotinamide adenine dinucleotide - reduced in the cytosol. (R)-3-Hydroxybutanoate:NAD+ oxidoreductase (EC 1.1.1.30), encoded by ESG_RS0100620.
- Acetate + Butanoyl-CoA ⇌ Acetyl-CoA + Butyrate in the cytosol. Acetyl-CoA:butyrate-CoA transferase, reversible (EC 2.8.3.8), encoded by (ESG_RS0102045 or ESG_RS0111565) and (ESG_RS0111565 or ESG_RS0102040).
- Flavin adenine dinucleotide oxidized + glutaryl-CoA(5-) + proton → crotonoyl-CoA(4-) + Carbon dioxide + Flavin adenine dinucleotide reduced in the cytosol. glutaryl-CoA dehydrogenase (EC 1.3.8.6), no gene assigned.
- crotonoyl-CoA(4-) + proton + Nicotinamide adenine dinucleotide - reduced ⇌ Butanoyl-CoA + Nicotinamide adenine dinucleotide in the cytosol. acyl-CoA dehydrogenase (butanoyl-CoA) (EC 1.3.8.1), encoded by ESG_RS0101465.
- D-Malate + Nicotinamide adenine dinucleotide → Carbon dioxide + Nicotinamide adenine dinucleotide - reduced + Pyruvate in the cytosol. malate decarboxylating oxidoreductase (decarboxylating) (EC 1.1.1.83), encoded by ESG_RS0115135 and ESG_RS0115135.
- Water + Nicotinamide adenine dinucleotide + Succinic semialdehyde ⇌ 2 proton + Nicotinamide adenine dinucleotide - reduced + Succinate in the cytosol. succinate-semialdehyde dehydrogenase (NAD), reversible (EC 1.2.1.16, 1.2.1.24), encoded by ESG_RS0121645.
- Water + Nicotinamide adenine dinucleotide phosphate + Succinic semialdehyde ⇌ 2 proton + Nicotinamide adenine dinucleotide phosphate - reduced + Succinate in the cytosol. succinate-semialdehyde dehydrogenase (NADP), reversible (EC 1.2.1.16), encoded by ESG_RS0100240.

Genes: ESG_RS0104145, ESG_RS0123395, ESG_RS0111565, ESG_RS0102040, ESG_RS0102045, ESG_RS0101465, ESG_RS0100620, ESG_RS0115135, ESG_RS0121645, ESG_RS0100240